# Biosynthesis of secondary metabolites - Drechmeria coniospora (part 2 of 3)
KEGG pathway dcon01110
Organism: Drechmeria coniospora (Eukaryotes > Fungi > Ascomycetes > Sordariomycetes)
Genes are placed on KEGG's reference pathway by orthology. The organism may not use every step.

Paspaline biosynthesis, geranylgeranyl-PP + indoleglycerol phosphate => paspaline (module M00661, partly present)
1. Geranylgeranyl diphosphate + Indoleglycerol phosphate <=> 3-Geranylgeranylindole. Geranylgeranyl diphosphate + Indoleglycerol phosphate <=> 3-Geranylgeranylindole + D-Glyceraldehyde 3-phosphate + Diphosphate (R10349). Catalysed by geranylgeranyldiphosphate transferase: DCS_01700 (63714343).
2. 3-Geranylgeranylindole <=> 10,11-Epoxy-3-geranylgeranylindole. Reaction R10350. No gene is listed for this step.
3. 10,11-Epoxy-3-geranylgeranylindole <=> Emindole SB (R10352). Catalysed by paspaline synthase: DCS_01699 (63714342).
4. Emindole SB <=> 14,15-Epoxyemindole SB. Reaction R10351. No gene is listed for this step.
5. 14,15-Epoxyemindole SB <=> Paspaline (R10353). Catalysed by paspaline synthase: DCS_01699.

Fusarinine C biosynthesis, ornithine => fusarinine C (module M01071, partly present)
1. (R)-Mevalonate <=> Mevalonyl-CoA (R13751). Catalysed by mevalonyl-CoA ligase: DCS_05473 (63718116).
2. Mevalonyl-CoA => Anhydromevalonyl-CoA. Reaction R13752. No gene is listed for this step.
3. New starting compound: L-Ornithine => N5-Hydroxy-L-ornithine. L-Ornithine + NADH + H+ + Oxygen <=> N5-Hydroxy-L-ornithine + NAD+ + H2O (R10790, EC 1.14.13.196). Catalysed by L-ornithine N5-monooxygenase: DCS_02292. Alternatively: Reaction R10789 (DCS_02292), as in step 1 of module M01070.
4. Anhydromevalonyl-CoA + N5-Hydroxy-L-ornithine => N5-Anhydromevalonyl-N5-hydroxy-L-ornithine. N5-Hydroxy-L-ornithine + Anhydromevalonyl-CoA <=> N5-Anhydromevalonyl-N5-hydroxy-L-ornithine + CoA (R13753, EC 2.3.1.-). Catalysed by N5-hydroxy-L-ornithine N5-transacylase: DCS_05472 (63718115).
5. N5-Anhydromevalonyl-N5-hydroxy-L-ornithine => Fusarinine C. 3 N5-Anhydromevalonyl-N5-hydroxy-L-ornithine <=> Fusarinine C (R13754). Catalysed by fusarinine C synthase: DCS_05475 (63718118).

Further reactions
- Cycloartenol <=> 24-Methylidenecycloartanol. Cycloartenol + S-Adenosyl-L-methionine <=> 24-Methylidenecycloartanol + S-Adenosyl-L-homocysteine (R07481, EC 2.1.1.41). Catalysed by sterol 24-C-methyltransferase: DCS_05805.
- Obtusifoliol <=> 4alpha-Methyl-5alpha-ergosta-8,14,24(28)-trien-3beta-ol. Obtusifoliol + 3 [Reduced NADPH---hemoprotein reductase] + 3 Oxygen <=> 4alpha-Methyl-5alpha-ergosta-8,14,24(28)-trien-3beta-ol + Formate + 3 [Oxidized NADPH---hemoprotein reductase] + 4 H2O (R05731, EC 1.14.14.154). Catalysed by sterol 14alpha-demethylase: DCS_07591.
- 4alpha-Methyl-5alpha-ergosta-8,14,24(28)-trien-3beta-ol <=> 4alpha-Methylfecosterol. 4alpha-Methyl-5alpha-ergosta-8,14,24(28)-trien-3beta-ol + NADPH + H+ <=> 4alpha-Methylfecosterol + NADP+ (R07483, EC 1.3.1.70). Catalysed by Delta14-sterol reductase: DCS_03187, DCS_03463.
- 4alpha-Methylfecosterol <=> 24-Methylenelophenol (R07484, EC 5.3.3.5). Catalysed by cholestenol Delta-isomerase: DCS_02930 (63715573), DCS_06035 (63718678).
- Delta7-Avenasterol <=> 5-Dehydroavenasterol. Delta7-Avenasterol + 2 Ferrocytochrome b5 + Oxygen + 2 H+ <=> 5-Dehydroavenasterol + 2 Ferricytochrome b5 + 2 H2O (R07486, EC 1.14.19.20). Catalysed by Delta7-sterol 5-desaturase: DCS_03033.
- Isofucosterol <=> beta-Sitosterol. Isofucosterol + NADPH + H+ <=> beta-Sitosterol + NADP+ (R07488, EC 1.3.1.-). Catalysed by Delta24-sterol reductase: DCS_05113 (63717756), DCS_06851 (63719494).
- 24-Methylenecholesterol <=> Campesterol. 24-Methylenecholesterol + NADPH + H+ <=> Campesterol + NADP+ (R07493, EC 1.3.1.-). Catalysed by Delta24-sterol reductase: DCS_05113, DCS_06851.
- 3-Oxo-OPC8-CoA <=> OPC6-CoA. OPC6-CoA + Acetyl-CoA <=> CoA + 3-Oxo-OPC8-CoA (R07891, EC 2.3.1.16). Catalysed by acetyl-CoA acyltransferase 1: DCS_05339, DCS_07010, DCS_07781.
- 3-Oxo-OPC6-CoA <=> OPC4-CoA. OPC4-CoA + Acetyl-CoA <=> CoA + 3-Oxo-OPC6-CoA (R07895, EC 2.3.1.16). Catalysed by acetyl-CoA acyltransferase 1: DCS_05339, DCS_07010, DCS_07781.
- 3-Oxo-OPC4-CoA <=> (+)-7-Isojasmonic acid CoA. (+)-7-Isojasmonic acid CoA + Acetyl-CoA <=> CoA + 3-Oxo-OPC4-CoA (R07899, EC 2.3.1.16). Catalysed by acetyl-CoA acyltransferase 1: DCS_05339, DCS_07010, DCS_07781.
- L-Phenylalanine <=> trans-Cinnamate. L-Phenylalanine <=> trans-Cinnamate + Ammonia (R00697, EC 4.3.1.24). Catalysed by phenylalanine ammonia-lyase: DCS_07050 (63719693).
- ent-Kaurene <=> Kaur-16-en-18-ol. ent-Kaurene + [Reduced NADPH---hemoprotein reductase] + Oxygen <=> Kaur-16-en-18-ol + [Oxidized NADPH---hemoprotein reductase] + H2O (R06291, EC 1.14.14.86). Catalysed by ent-kaurene oxidase: DCS_01702 (63714345).
- Kaur-16-en-18-ol <=> Kaur-16-en-18-al. Kaur-16-en-18-ol + [Reduced NADPH---hemoprotein reductase] + Oxygen <=> Kaur-16-en-18-al + [Oxidized NADPH---hemoprotein reductase] + 2 H2O (R06292, EC 1.14.14.86). Catalysed by ent-kaurene oxidase: DCS_01702.
- Kaur-16-en-18-al <=> Kaur-16-en-18-oic acid. Kaur-16-en-18-al + [Reduced NADPH---hemoprotein reductase] + Oxygen <=> Kaur-16-en-18-oic acid + [Oxidized NADPH---hemoprotein reductase] + H2O (R06293, EC 1.14.14.86). Catalysed by ent-kaurene oxidase: DCS_01702.
- L-Glutamate <=> L-Glutamyl-tRNA(Glu). tRNA(Glu) + L-Glutamate + ATP <=> L-Glutamyl-tRNA(Glu) + Diphosphate + AMP (R05578, EC 6.1.1.17). Catalysed by glutamyl-tRNA synthetase: DCS_03670 (63716313), DCS_05815 (63718458), DCS_08079 (63720722).
- 4-Hydroxybenzoate + all-trans-Polyprenyl diphosphate <=> 4-Hydroxy-3-polyprenylbenzoate. all-trans-Polyprenyl diphosphate + 4-Hydroxybenzoate <=> 4-Hydroxy-3-polyprenylbenzoate + Diphosphate (R05000, EC 2.5.1.39). Catalysed by 4-hydroxybenzoate polyprenyltransferase: DCS_07869 (63720512).
- 2-Methoxy-6-all-trans-polyprenyl-1,4-benzoquinol <=> 5-Methoxy-2-methyl-3-(all-trans-polyprenyl)benzene-1,4-diol. S-Adenosyl-L-methionine + 2-Methoxy-6-all-trans-polyprenyl-1,4-benzoquinol <=> S-Adenosyl-L-homocysteine + 5-Methoxy-2-methyl-3-(all-trans-polyprenyl)benzene-1,4-diol (R09737, EC 2.1.1.201). Catalysed by 2-methoxy-6-polyprenyl-1,4-benzoquinol methylase: DCS_02176 (63714819).
- D-Mannose 6-phosphate <=> D-Mannose 1-phosphate (R01818, EC 5.4.2.8). Catalysed by phosphomannomutase: DCS_05219 (63717862).
- D-Mannose 1-phosphate <=> GDP-mannose. GTP + D-Mannose 1-phosphate <=> Diphosphate + GDP-mannose (R00885, EC 2.7.7.13). Catalysed by mannose-1-phosphate guanylyltransferase: DCS_02270 (63714913), DCS_06964 (63719607).
- L-Methionine <=> S-Adenosyl-L-methionine. Orthophosphate + Diphosphate + S-Adenosyl-L-methionine <=> ATP + L-Methionine + H2O (R00177, EC 2.5.1.6). Catalysed by S-adenosylmethionine synthetase: DCS_01101 (63713744).
- L-Tryptophan <=> Tryptamine. L-Tryptophan <=> Tryptamine + CO2 (R00685, EC 4.1.1.105, 4.1.1.28). Catalysed by aromatic-L-amino-acid/L-tryptophan decarboxylase: DCS_00724 (63713367).
- Amylose <=> Starch (R02110, EC 2.4.1.18). Catalysed by 1,4-alpha-glucan branching enzyme: DCS_06175 (63718818).
- Torulene <=> 4'-Apo-beta,psi-caroten-4'-al. Torulene + Oxygen <=> 4'-Apo-beta,psi-caroten-4'-al + 3-Methyl-2-butenal (R09782, EC 1.13.11.59). Catalysed by torulene dioxygenase: DCS_00947 (63713590), DCS_04348 (63716991).
- L-Arogenate <=> L-Phenylalanine. L-Arogenate <=> L-Phenylalanine + H2O + CO2 (R00691, EC 4.2.1.51). Catalysed by prephenate dehydratase: DCS_08011.
- O-Acetyl-L-serine + Hydrogen sulfide <=> L-Cysteine. O-Acetyl-L-serine + Hydrogen sulfide <=> L-Cysteine + Acetate (R00897, EC 2.5.1.47). Catalysed by cysteine synthase: DCS_06614 (63719257); O-acetylhomoserine/O-acetylserine sulfhydrylase: DCS_02868 (63715511).
- L-Histidine => Hercynine. L-Histidine + 3 S-Adenosyl-L-methionine + H+ <=> Hercynine + 3 S-Adenosyl-L-homocysteine (R01169, EC 2.1.1.44). Catalysed by L-histidine Nalpha-methyltransferase / hercynylcysteine S-oxide synthase: DCS_02538 (63715181).
- 24-Methylenecholesterol <=> 24-epi-Campesterol. 24-Methylenecholesterol + NADPH + H+ <=> 24-epi-Campesterol + NADP+ (R11096, EC 1.3.1.-). Catalysed by Delta24-sterol reductase: DCS_05113, DCS_06851.
- trans,trans-Farnesyl diphosphate <=> ditrans,polycis-Polyprenyl diphosphate. trans,trans-Farnesyl diphosphate + n Isopentenyl diphosphate <=> ditrans,polycis-Polyprenyl diphosphate + n Diphosphate (R05556, EC 2.5.1.87). Catalysed by ditrans,polycis-polyprenyl diphosphate synthase: DCS_07646 (63720289); dehydrodolichyl diphosphate syntase complex subunit NUS1: DCS_07995 (63720638).
- trans,trans-Farnesyl diphosphate <=> all-trans-Hexaprenyl diphosphate. trans,trans-Farnesyl diphosphate + 3 Isopentenyl diphosphate <=> all-trans-Hexaprenyl diphosphate + 3 Diphosphate (R09245, EC 2.5.1.83). Catalysed by hexaprenyl diphosphate synthase: DCS_06072 (63718715).
- trans,trans-Farnesyl diphosphate <=> S-Farnesyl protein. trans,trans-Farnesyl diphosphate + Protein-cysteine <=> S-Farnesyl protein + Diphosphate (R09844, EC 2.5.1.58). Catalysed by protein farnesyltransferase subunit beta: DCS_06961 (63719604); protein farnesyltransferase/geranylgeranyltransferase type-1 subunit alpha: DCS_04249 (63716892).
- S-Farnesyl protein <=> Protein C-terminal S-farnesyl-L-cysteine. S-Farnesyl protein + H2O <=> Protein C-terminal S-farnesyl-L-cysteine + Peptide (R09845, EC 3.4.24.84). Catalysed by STE24 endopeptidase: DCS_04272 (63716915); intramembrane prenyl-peptidase: DCS_03054 (63715697).
- Protein C-terminal S-farnesyl-L-cysteine <=> Protein C-terminal S-farnesyl-L-cysteine methyl ester. S-Adenosyl-L-methionine + Protein C-terminal S-farnesyl-L-cysteine <=> S-Adenosyl-L-homocysteine + Protein C-terminal S-farnesyl-L-cysteine methyl ester (R04496, EC 2.1.1.100). Catalysed by protein-S-isoprenylcysteine O-methyltransferase: DCS_01265 (63713908).
- Farnesylcysteine <=> 2-trans,6-trans-Farnesal. Farnesylcysteine + Oxygen + H2O <=> 2-trans,6-trans-Farnesal + L-Cysteine + Hydrogen peroxide (R09562, EC 1.8.3.5, 1.8.3.6). Catalysed by prenylcysteine oxidase / farnesylcysteine lyase: DCS_06817 (63719460).
- Lanosterol <=> 4,4-Dimethyl-5alpha-cholesta-8,14,24-trien-3beta-ol. Lanosterol + 6 Reduced ferredoxin + 6 H+ + 3 Oxygen <=> 4,4-Dimethyl-5alpha-cholesta-8,14,24-trien-3beta-ol + Formate + 6 Oxidized ferredoxin + 4 H2O (R12323, EC 1.14.15.36). Catalysed by sterol 14alpha-demethylase: DCS_07591.
- Zymosterol <=> 5alpha-Cholest-8-en-3beta-ol. Zymosterol + NADPH + H+ <=> 5alpha-Cholest-8-en-3beta-ol + NADP+ (R07498, EC 1.3.1.72). Catalysed by Delta24-sterol reductase: DCS_05113, DCS_06851.
- Acetyl-CoA + Oxaloacetate <=> Citrate. ATP + Citrate + CoA <=> ADP + Orthophosphate + Acetyl-CoA + Oxaloacetate (R00352, EC 2.3.3.8). Catalysed by ATP citrate (pro-S)-lyase: DCS_07266 (63719909), DCS_07267 (63719910).
- Acetyl-CoA <=> Malonyl-CoA. ATP + Acetyl-CoA + HCO3- <=> ADP + Orthophosphate + Malonyl-CoA (R00742, EC 6.4.1.2). Catalysed by acetyl-CoA carboxylase / biotin carboxylase 1: DCS_03346 (63715989).
- Acetaldehyde <=> Acetate. Acetaldehyde + NAD+ + H2O <=> Acetate + NADH + H+ (R00710, EC 1.2.1.3). Catalysed by aldehyde dehydrogenase (NAD+): DCS_02338 (63714981), DCS_03094 (63715737), DCS_04635 (63717278).
- Acetate <=> Acetyl-CoA. ATP + Acetate + CoA <=> AMP + Diphosphate + Acetyl-CoA (R00235, EC 6.2.1.1). Catalysed by acetyl-CoA synthetase: DCS_07680 (63720323).
- Propanoyl-CoA + Acetyl-CoA <=> 2-Methylacetoacetyl-CoA. Propanoyl-CoA + Acetyl-CoA <=> CoA + 2-Methylacetoacetyl-CoA (R00927, EC 2.3.1.16). Catalysed by acetyl-CoA acyltransferase 1: DCS_05339, DCS_07010, DCS_07781.
- cis-beta-D-Glucosyl-2-hydroxycinnamate <=> cis-2-Hydroxycinnamate. cis-beta-D-Glucosyl-2-hydroxycinnamate + H2O <=> cis-2-Hydroxycinnamate + D-Glucose (R04998, EC 3.2.1.21). Catalysed by beta-glucosidase: DCS_01189 (63713832); beta-glucosidase: DCS_03462 (63716105), DCS_04253 (63716896).
- Very-long-chain acyl-CoA + Malonyl-CoA <=> Very-long-chain 3-oxoacyl-CoA. Very-long-chain acyl-CoA + Malonyl-CoA <=> Very-long-chain 3-oxoacyl-CoA + CO2 + CoA (R10825, EC 2.3.1.199). Catalysed by fatty acid elongase 3: DCS_05762 (63718405).
- Malonyl-CoA <=> Dodecanoyl-[acyl-carrier protein]. Malonyl-CoA + Acetyl-CoA <=> Dodecanoyl-[acyl-carrier protein] (R11671). Catalysed by 3-oxoacyl-[acyl-carrier protein] reductase: DCS_03370 (63716013), DCS_07256 (63719899).
- 4-Hydroxybenzoate + all-trans-Nonaprenyl diphosphate <=> 3-Nonaprenyl-4-hydroxybenzoate. all-trans-Nonaprenyl diphosphate + 4-Hydroxybenzoate <=> Diphosphate + 3-Nonaprenyl-4-hydroxybenzoate (R07273, EC 2.5.1.39). Catalysed by 4-hydroxybenzoate polyprenyltransferase: DCS_07869.
- L-Aspartate <=> Oxaloacetate. L-Aspartate + 2-Oxoglutarate <=> Oxaloacetate + L-Glutamate (R00355, EC 2.6.1.1). Catalysed by aspartate aminotransferase, cytoplasmic: DCS_00459, DCS_02450; aspartate aminotransferase, mitochondrial: DCS_07851.
- Oxaloacetate <=> Phosphoenolpyruvate. ATP + Oxaloacetate <=> ADP + Phosphoenolpyruvate + CO2 (R00341, EC 4.1.1.49). Catalysed by phosphoenolpyruvate carboxykinase (ATP): DCS_07133 (63719776).
- Pyruvate <=> Acetyl-CoA. Pyruvate + CoA + NAD+ <=> Acetyl-CoA + CO2 + NADH + H+ (R00209, EC 1.2.1.104). Catalysed by pyruvate dehydrogenase E1 component subunit alpha: DCS_07800 (63720443); pyruvate dehydrogenase E1 component subunit beta: DCS_05788 (63718431); dihydrolipoyl dehydrogenase: DCS_01842; pyruvate dehydrogenase E2 component (dihydrolipoyllysine-residue acetyltransferase): DCS_03116 (63715759).
- Sinapyl alcohol <=> Syringyl lignin (R03919, EC 1.11.1.21). Catalysed by catalase-peroxidase: DCS_04420 (63717063).
- 3,4-Dihydroxy-L-phenylalanine <=> Dopamine. 3,4-Dihydroxy-L-phenylalanine <=> Dopamine + CO2 (R02080, EC 4.1.1.28). Catalysed by aromatic-L-amino-acid/L-tryptophan decarboxylase: DCS_00724.
- Dopamine <=> 3,4-Dihydroxyphenylacetaldehyde. Dopamine + H2O + Oxygen <=> 3,4-Dihydroxyphenylacetaldehyde + Ammonia + Hydrogen peroxide (R04300, EC 1.4.3.21). Catalysed by primary-amine oxidase: DCS_04637 (63717280), DCS_04996 (63717639).
- L-Tyrosine <=> 3,4-Dihydroxy-L-phenylalanine. L-Tyrosine + Oxygen <=> 3,4-Dihydroxy-L-phenylalanine + H2O (R00731, EC 1.14.18.1). Catalysed by tyrosinase: DCS_02796 (63715439), DCS_05091 (63717734), DCS_05369 (63718012), DCS_06330 (63718973).
- L-Tyrosine <=> 3-(4-Hydroxyphenyl)pyruvate. L-Tyrosine + 2-Oxoglutarate <=> 3-(4-Hydroxyphenyl)pyruvate + L-Glutamate (R00734, EC 2.6.1.1, 2.6.1.5, 2.6.1.57, 2.6.1.9). Catalysed by histidinol-phosphate aminotransferase: DCS_00624; aromatic amino acid aminotransferase I / 2-aminoadipate transaminase: DCS_07965; aspartate aminotransferase, cytoplasmic: DCS_00459, DCS_02450; aspartate aminotransferase, mitochondrial: DCS_07851.
- L-Tyrosine <=> Tyramine. L-Tyrosine <=> Tyramine + CO2 (R00736, EC 4.1.1.28). Catalysed by aromatic-L-amino-acid/L-tryptophan decarboxylase: DCS_00724.
- Tyramine <=> Dopamine. Tyramine + Oxygen + NADH + H+ <=> Dopamine + NAD+ + H2O (R02383, EC 1.14.18.1). Catalysed by tyrosinase: DCS_02796, DCS_05091, DCS_05369, DCS_06330.
- Coniferyl alcohol <=> Guaiacyl lignin (R02596, EC 1.11.1.21). Catalysed by catalase-peroxidase: DCS_04420.
- 4-Coumaryl alcohol <=> p-Hydroxyphenyl lignin (R04007, EC 1.11.1.21). Catalysed by catalase-peroxidase: DCS_04420.
- Geranylgeranyl diphosphate <=> all-trans-Hexaprenyl diphosphate. Geranylgeranyl diphosphate + 2 Isopentenyl diphosphate <=> all-trans-Hexaprenyl diphosphate + 2 Diphosphate (R09246, EC 2.5.1.82). Catalysed by hexaprenyl diphosphate synthase: DCS_06072.
- Dimethylallyl diphosphate <=> tRNA containing 6-isopentenyladenosine. Dimethylallyl diphosphate + tRNA adenine <=> Diphosphate + tRNA containing 6-isopentenyladenosine (R01122, EC 2.5.1.75). Catalysed by tRNA dimethylallyltransferase: DCS_04229 (63716872).
- Menaquinone <=> Menaquinol. Menaquinone + H+ + NADH <=> Menaquinol + NAD+ (R02964, EC 1.6.5.2). Catalysed by NAD(P)H dehydrogenase (quinone): DCS_07345 (63719988).
- Phylloquinol <=> Phylloquinone. Phylloquinone + NADH + H+ <=> Phylloquinol + NAD+ (R03816, EC 1.6.5.2). Catalysed by NAD(P)H dehydrogenase (quinone): DCS_07345.
- L-Glutamate <=> 2-Oxoglutarate. 2 L-Glutamate + NAD+ <=> L-Glutamine + 2-Oxoglutarate + NADH + H+ (R00093, EC 1.4.1.14). Catalysed by glutamate synthase (NADH): DCS_02305 (63714948).
- 2-Oxoglutarate <=> (R)-2-Hydroxybutane-1,2,4-tricarboxylate. Acetyl-CoA + H2O + 2-Oxoglutarate <=> (R)-2-Hydroxybutane-1,2,4-tricarboxylate + CoA (R00271, EC 2.3.3.14). Catalysed by homocitrate synthase: DCS_01122 (63713765).
- (R)-2-Hydroxybutane-1,2,4-tricarboxylate <=> (Z)-But-1-ene-1,2,4-tricarboxylate. (R)-2-Hydroxybutane-1,2,4-tricarboxylate <=> (Z)-But-1-ene-1,2,4-tricarboxylate + H2O (R03444, EC 4.2.1.-). Catalysed by homoaconitase: DCS_01461 (63714104).
- 2-Oxoglutarate <=> Succinyl-CoA. 2-Oxoglutarate + CoA + NAD+ <=> Succinyl-CoA + CO2 + NADH + H+ (R08549, EC 1.2.1.105). Catalysed by 2-oxoglutarate dehydrogenase E1 component: DCS_06171 (63718814); dihydrolipoyl dehydrogenase: DCS_01842; 2-oxoglutarate dehydrogenase E2 component (dihydrolipoamide succinyltransferase): DCS_03713 (63716356).
- L-Glutamate <=> L-Glutamyl 5-phosphate. ATP + L-Glutamate <=> ADP + L-Glutamyl 5-phosphate (R00239, EC 2.7.2.11). Catalysed by glutamate 5-kinase: DCS_04823 (63717466).
- L-Glutamate <=> N-Acetyl-L-glutamate. Acetyl-CoA + L-Glutamate <=> CoA + N-Acetyl-L-glutamate (R00259, EC 2.3.1.1). Catalysed by amino-acid N-acetyltransferase: DCS_00785 (63713428); glutamate N-acetyltransferase / amino-acid N-acetyltransferase: DCS_02639 (63715282).
- N-Acetyl-L-glutamate <=> N-Acetyl-L-glutamate 5-phosphate. ATP + N-Acetyl-L-glutamate <=> ADP + N-Acetyl-L-glutamate 5-phosphate (R02649, EC 2.7.2.8). Catalysed by N-acetyl-gamma-glutamyl-phosphate reductase / acetylglutamate kinase: DCS_05026 (63717669).
- Uroporphyrinogen I <=> Coproporphyrinogen I. Uroporphyrinogen I <=> Coproporphyrinogen I + 4 CO2 (R04972, EC 4.1.1.37). Catalysed by uroporphyrinogen decarboxylase: DCS_07891.
- Coproporphyrinogen III <=> Coproporphyrin III. Coproporphyrinogen III + 3 Oxygen <=> Coproporphyrin III + 3 Hydrogen peroxide (R04178, EC 1.3.3.15). Catalysed by protoporphyrinogen/coproporphyrinogen III oxidase: DCS_07968.
- Heme <=> Heme O. Heme + H2O + trans,trans-Farnesyl diphosphate <=> Heme O + Diphosphate (R07411, EC 2.5.1.141). Catalysed by heme o synthase: DCS_04640 (63717283).
- Heme O <=> Heme A. Heme O + H2O + 2 Acceptor <=> Heme A + 2 Reduced acceptor (R07412, EC 1.17.99.9). Catalysed by heme a synthase: DCS_06949 (63719592).
- 3-Phospho-D-glycerate <=> 3-Phospho-D-glyceroyl phosphate. ATP + 3-Phospho-D-glycerate <=> ADP + 3-Phospho-D-glyceroyl phosphate (R01512, EC 2.7.2.3). Catalysed by phosphoglycerate kinase: DCS_06386 (63719029).
- 3-Phospho-D-glycerate <=> 3-Phosphonooxypyruvate. 3-Phospho-D-glycerate + NAD+ <=> 3-Phosphonooxypyruvate + NADH + H+ (R01513, EC 1.1.1.95). Catalysed by D-3-phosphoglycerate dehydrogenase / 2-oxoglutarate reductase: DCS_05544 (63718187), DCS_06990 (63719633).
- L-Serine <=> Pyruvate. L-Serine <=> Pyruvate + Ammonia (R00220, EC 4.3.1.17, 4.3.1.19). Catalysed by threonine dehydratase: DCS_01557 (63714200), DCS_04542 (63717185); L-serine/L-threonine ammonia-lyase: DCS_05778 (63718421).
- L-Serine <=> O-Phospho-L-serine. O-Phospho-L-serine + H2O <=> L-Serine + Orthophosphate (R00582, EC 3.1.3.3). Catalysed by phosphoserine phosphatase: DCS_02053 (63714696).
- O-Phospho-L-serine <=> 3-Phosphonooxypyruvate. O-Phospho-L-serine + 2-Oxoglutarate <=> 3-Phosphonooxypyruvate + L-Glutamate (R04173, EC 2.6.1.52). Catalysed by phosphoserine aminotransferase: DCS_05505 (63718148).
- L-Serine <=> L-Cysteine. L-Serine + Hydrogen sulfide <=> L-Cysteine + H2O (R00891, EC 4.2.1.22). Catalysed by cystathionine beta-synthase: DCS_03430 (63716073).
- L-Serine <=> L-Cystathionine. L-Serine + L-Homocysteine <=> L-Cystathionine + H2O (R01290, EC 4.2.1.22). Catalysed by cystathionine beta-synthase: DCS_03430.
- L-Cystathionine <=> L-Cysteine. L-Cystathionine + H2O <=> L-Cysteine + Ammonia + 2-Oxobutanoate (R01001, EC 4.4.1.1). Catalysed by cystathionine gamma-lyase: DCS_07418 (63720061).
- L-Cystathionine <=> L-Homocysteine. L-Cystathionine + H2O <=> L-Homocysteine + Ammonia + Pyruvate (R01286, EC 4.4.1.13). Catalysed by cysteine-S-conjugate beta-lyase: DCS_00789 (63713432).
- 2-Oxo-5-methylthiopentanoic acid <=> Homomethionine. 2-Oxo-5-methylthiopentanoic acid + L-Amino acid <=> Homomethionine + 2-Oxo acid (R08622, EC 2.6.1.-). Catalysed by branched-chain amino acid aminotransferase: DCS_04401, DCS_05920, DCS_07019, DCS_08049.
- L-Homocysteine <=> L-Methionine. 5-Methyltetrahydropteroyltri-L-glutamate + L-Homocysteine <=> Tetrahydropteroyltri-L-glutamate + L-Methionine (R04405, EC 2.1.1.14). Catalysed by 5-methyltetrahydropteroyltriglutamate--homocysteine methyltransferase: DCS_07213 (63719856).
- 2-Phospho-D-glycerate <=> Phosphoenolpyruvate. 2-Phospho-D-glycerate <=> Phosphoenolpyruvate + H2O (R00658, EC 4.2.1.11). Catalysed by enolase 1/2/3: DCS_06464 (63719107), DCS_08295 (63720938).
- 2-Phospho-D-glycerate <=> 3-Phospho-D-glycerate (R01518, EC 5.4.2.12). Catalysed by 2,3-bisphosphoglycerate-independent phosphoglycerate mutase: DCS_06816 (63719459).
- Ammonia <=> L-Glutamine. L-Glutamine + H2O <=> L-Glutamate + Ammonia (R00256, EC 6.3.5.5). Catalysed by carbamoyl-phosphate synthase large subunit: DCS_07377; carbamoyl-phosphate synthase small subunit: DCS_00715; carbamoyl-phosphate synthase / aspartate carbamoyltransferase: DCS_01789.
- L-Proline <=> (S)-1-Pyrroline-5-carboxylate. L-Proline + NAD+ <=> (S)-1-Pyrroline-5-carboxylate + NADH + H+ (R01248, EC 1.5.1.2). Catalysed by pyrroline-5-carboxylate reductase: DCS_01228 (63713871).
- L-Proline <=> (S)-1-Pyrroline-5-carboxylate. L-Proline + NADP+ <=> (S)-1-Pyrroline-5-carboxylate + NADPH + H+ (R01251, EC 1.5.1.2). Catalysed by pyrroline-5-carboxylate reductase: DCS_01228.
- ATP + Glycerol <=> ADP + sn-Glycerol 3-phosphate (R00847, EC 2.7.1.30). Catalysed by glycerol kinase: DCS_01687 (63714330).
- Links sn-Glycerol 3-phosphate and Glycerol. sn-Glycerol 3-phosphate + H2O <=> Glycerol + Orthophosphate (R00841, EC 3.1.3.21). Catalysed by glycerol-1-phosphatase: DCS_05196 (63717839).
- ATP + Glycerone <=> ADP + Glycerone phosphate (R01011, EC 2.7.1.29). Catalysed by triose/dihydroxyacetone kinase / FAD-AMP lyase (cyclizing): DCS_02667 (63715310).
- ADP <=> ATP. ATP + H2O <=> ADP + Orthophosphate (R00086, EC 3.6.1.5). Catalysed by Golgi apyrase: DCS_07827 (63720470).
- Links 1-Acylglycerol and Glycerol. 1-Acylglycerol + H2O <=> Glycerol + Fatty acid (R01351, EC 3.1.1.23). Catalysed by acylglycerol lipase: DCS_00856 (63713499); acylglycerol lipase: DCS_02634 (63715277).
- Links D-Glyceraldehyde and D-Glycerate. D-Glyceraldehyde + NAD+ + H2O <=> D-Glycerate + NADH + H+ (R01752, EC 1.2.1.3). Catalysed by aldehyde dehydrogenase (NAD+): DCS_02338, DCS_03094, DCS_04635.
- Links Triacylglycerol and 1,2-Diacyl-sn-glycerol. Triacylglycerol + H2O <=> 1,2-Diacyl-sn-glycerol + Fatty acid (R02250, EC 3.1.1.3). Catalysed by triacylglycerol lipase: DCS_05076 (63717719); TAG lipase / steryl ester hydrolase / phospholipase A2 / LPA acyltransferase: DCS_04663 (63717306); TAG lipase / lysophosphatidylethanolamine acyltransferase: DCS_04703 (63717346); lipase ATG15: DCS_03014 (63715657).
- 1,2-Diacyl-sn-glycerol <=> Phosphatidate. Phosphatidate + H2O <=> 1,2-Diacyl-sn-glycerol + Orthophosphate (R02239, EC 3.1.3.4). Catalysed by phosphatidate phosphatase LPIN: DCS_06651 (63719294); diacylglycerol diphosphate phosphatase / phosphatidate phosphatase: DCS_02282 (63714925), DCS_04121 (63716764).
- CDP-diacylglycerol <=> Phosphatidylserine. CDP-diacylglycerol + L-Serine <=> CMP + Phosphatidylserine (R01800, EC 2.7.8.8). Catalysed by CDP-diacylglycerol---serine O-phosphatidyltransferase: DCS_08029 (63720672).
- Phosphatidylserine <=> Phosphatidylethanolamine. Phosphatidylserine <=> Phosphatidylethanolamine + CO2 (R02055, EC 4.1.1.65). Catalysed by phosphatidylserine decarboxylase: DCS_00065 (63712708), DCS_00863 (63713506), DCS_03922 (63716565), DCS_04091 (63716734).
- Phosphatidylethanolamine <=> Phosphatidate. Phosphatidylethanolamine + H2O <=> Ethanolamine + Phosphatidate (R02051, EC 3.1.4.4). Catalysed by phospholipase D1/2: DCS_00758 (63713401), DCS_05365 (63718008).
- Phosphatidate <=> CDP-diacylglycerol. CTP + Phosphatidate <=> Diphosphate + CDP-diacylglycerol (R01799, EC 2.7.7.41). Catalysed by phosphatidate cytidylyltransferase: DCS_02957 (63715600).
- Phosphatidylcholine <=> Phosphatidate. Phosphatidylcholine + H2O <=> Phosphatidate + Choline (R01310, EC 3.1.4.4). Catalysed by phospholipase D1/2: DCS_00758, DCS_05365.
- Phosphatidate <=> 1-Acyl-sn-glycerol 3-phosphate. Phosphatidate + CoA <=> 1-Acyl-sn-glycerol 3-phosphate + Acyl-CoA (R02241, EC 2.3.1.51). Catalysed by lysophosphatidate acyltransferase: DCS_01355 (63713998); lysophospholipid acyltransferase: DCS_07833 (63720476); TAG lipase / steryl ester hydrolase / phospholipase A2 / LPA acyltransferase: DCS_04663; 1-acylglycerol-3-phosphate O-acyltransferase: DCS_04149 (63716792).
- Phosphatidylcholine <=> 1,2-Diacyl-sn-glycerol. Phosphatidylcholine + H2O <=> 1,2-Diacyl-sn-glycerol + Choline phosphate (R01312, EC 3.1.4.3). Catalysed by phospholipase C: DCS_03267 (63715910).
- Links 1,2-Diacyl-sn-glycerol and Triacylglycerol. Phospholipid + 1,2-Diacyl-sn-glycerol <=> Lysophospholipid + Triacylglycerol (R05333, EC 2.3.1.158). Catalysed by phospholipid:diacylglycerol acyltransferase: DCS_01862 (63714505).
- Links Triacylglycerol and 1,2-Diacyl-sn-glycerol. Triacylglycerol + CoA <=> 1,2-Diacyl-sn-glycerol + Acyl-CoA (R02251, EC 2.3.1.20). Catalysed by diacylglycerol O-acyltransferase 1: DCS_01264 (63713907).
- 1,2-Diacyl-sn-glycerol <=> Phosphatidate. CTP + 1,2-Diacyl-sn-glycerol <=> CDP + Phosphatidate (R09944, EC 2.7.1.174). Catalysed by diacylglycerol kinase (CTP): DCS_07282 (63719925).
- Phosphatidylcholine <=> (9Z,12Z,15Z)-Octadecatrienoic acid. Phosphatidylcholine + H2O <=> 1-Acyl-sn-glycero-3-phosphocholine + (9Z,12Z,15Z)-Octadecatrienoic acid (R07859, EC 3.1.1.4). Catalysed by TAG lipase / steryl ester hydrolase / phospholipase A2 / LPA acyltransferase: DCS_04663; cytosolic phospholipase A2: DCS_00764 (63713407).
- Phosphatidylethanolamine <=> 1,2-Diacyl-sn-glycerol. Phosphatidylethanolamine + H2O <=> 1,2-Diacyl-sn-glycerol + Ethanolamine phosphate (R02052, EC 3.1.4.3). Catalysed by phospholipase C: DCS_03267.
- Phosphatidylethanolamine <=> Phosphatidyl-N-methylethanolamine. S-Adenosyl-L-methionine + Phosphatidylethanolamine <=> S-Adenosyl-L-homocysteine + Phosphatidyl-N-methylethanolamine (R02056, EC 2.1.1.17). Catalysed by phosphatidylethanolamine/phosphatidyl-N-methylethanolamine N-methyltransferase: DCS_06914 (63719557); phosphatidylethanolamine N-methyltransferase: DCS_00500 (63713143).
- Phosphatidyl-N-methylethanolamine <=> Phosphatidyl-N-dimethylethanolamine. S-Adenosyl-L-methionine + Phosphatidyl-N-methylethanolamine <=> S-Adenosyl-L-homocysteine + Phosphatidyl-N-dimethylethanolamine (R03424, EC 2.1.1.71). Catalysed by phosphatidylethanolamine/phosphatidyl-N-methylethanolamine N-methyltransferase: DCS_06914.
- Phosphatidyl-N-dimethylethanolamine <=> Phosphatidylcholine. S-Adenosyl-L-methionine + Phosphatidyl-N-dimethylethanolamine <=> S-Adenosyl-L-homocysteine + Phosphatidylcholine (R01320, EC 2.1.1.71). Catalysed by phosphatidylethanolamine/phosphatidyl-N-methylethanolamine N-methyltransferase: DCS_06914.
- Phosphatidylethanolamine <=> 1,2-Diacyl-sn-glycerol. CDP-ethanolamine + 1,2-Diacyl-sn-glycerol <=> CMP + Phosphatidylethanolamine (R02057, EC 2.7.8.1). Catalysed by ethanolaminephosphotransferase: DCS_01038 (63713681), DCS_04602 (63717245).
- ADP <=> ATP. ATP + NDP <=> ADP + Nucleoside triphosphate (R00331, EC 2.7.4.6). Catalysed by nucleoside-diphosphate kinase: DCS_02814 (63715457).
- L-Ornithine <=> L-Glutamate 5-semialdehyde. L-Ornithine + 2-Oxoglutarate <=> L-Glutamate 5-semialdehyde + L-Glutamate (R00667, EC 2.6.1.13). Catalysed by ornithine--oxo-acid transaminase: DCS_02575 (63715218).
- L-Glutamate 5-semialdehyde <=> L-Glutamyl 5-phosphate. L-Glutamate 5-semialdehyde + Orthophosphate + NADP+ <=> L-Glutamyl 5-phosphate + NADPH + H+ (R03313, EC 1.2.1.41). Catalysed by glutamate-5-semialdehyde dehydrogenase: DCS_01555 (63714198).
- N-Acetyl-L-glutamate 5-semialdehyde <=> N-Acetyl-L-glutamate 5-phosphate. N-Acetyl-L-glutamate 5-semialdehyde + Orthophosphate + NADP+ <=> N-Acetyl-L-glutamate 5-phosphate + NADPH + H+ (R03443, EC 1.2.1.38). Catalysed by N-acetyl-gamma-glutamyl-phosphate reductase / acetylglutamate kinase: DCS_05026.
- L-Ornithine <=> Putrescine. L-Ornithine <=> Putrescine + CO2 (R00670, EC 4.1.1.17). Catalysed by ornithine decarboxylase: DCS_04269 (63716912).
- N-Methylputrescine <=> 1-Methylpyrrolinium. N-Methylputrescine + Oxygen + H+ <=> 1-Methylpyrrolinium + Hydrogen peroxide + Ammonia (R04027, EC 1.4.3.21). Catalysed by primary-amine oxidase: DCS_04637, DCS_04996.
